Model Exported from COBRA Toolbox (emilpaulitz/PCM): sulfur assimilation
Organism: an organism or community that the file does not name
7 reactions and 7 genes.

- 2 Glutathione + Adenosine 5-phosphosulfate → Adenosine 5-monophosphate + 2 H+, proton + Sulfite + Glutathione disulfide in the chloroplast. APS reductase (EC 1.8.4.9), encoded by ATBay_0_1G55180.
- Adenosine 5-triphosphate + H+, proton + Sulfate → Diphosphate, Pyrophosphate + Adenosine 5-phosphosulfate in the chloroplast. ATP sulfurylase (EC 2.7.7.4), encoded by ATBay_0_3G32170.
- 2 Glutathione + Adenosine 5-phosphosulfate → Adenosine 5-monophosphate + 2 H+, proton + Sulfite + Glutathione disulfide in the chloroplast. APS reductase (EC 1.8.4.9), encoded by ATBay_0_4G14790.
- Adenosine 5-triphosphate + H+, proton + Sulfate → Diphosphate, Pyrophosphate + Adenosine 5-phosphosulfate in the chloroplast. ATP sulfurylase (EC 2.7.7.4), encoded by ATBay_0_4G21750.
- 2 Glutathione + Adenosine 5-phosphosulfate → Adenosine 5-monophosphate + 2 H+, proton + Sulfite + Glutathione disulfide in the chloroplast. APS reductase (EC 1.8.4.9), encoded by ATBay_0_4G28970.
- Adenosine 5-triphosphate + H+, proton + Sulfate → Diphosphate, Pyrophosphate + Adenosine 5-phosphosulfate in the chloroplast. ATP sulfurylase (EC 2.7.7.4), encoded by ATBay_0_5G42820.
- 7 H+, proton + Sulfite + 6 Reduced ferredoxin → 3 H2O, water + 6 Oxidized ferredoxin + Hydrosulfide in the chloroplast. SO3 reductase (EC 1.8.7.1), encoded by ATBay_0_5G13430.

Genes: ATBay_0_1G55180, ATBay_0_4G14790, ATBay_0_4G28970, ATBay_0_3G32170, ATBay_0_4G21750, ATBay_0_5G42820, ATBay_0_5G13430